Pathway: Riboflavin metabolism - Rhodococcus erythropolis BG43
KEGG pathway reb00740
Organism: Rhodococcus erythropolis BG43 (Prokaryotes > Bacteria > Actinomycetota > Rhodococcus)
Genes are placed on KEGG's reference pathway by orthology. The organism may not use every step.
Class: Metabolism > Metabolism of cofactors and vitamins

Riboflavin biosynthesis, plants and bacteria, GTP => riboflavin/FMN/FAD (module M00125, partly present):
Step 1: GTP => 2,5-Diamino-6-(5-phospho-D-ribosylamino)pyrimidin-4(3H)-one. GTP + 4 H2O <=> Formate + 2,5-Diamino-6-(5-phospho-D-ribosylamino)pyrimidin-4(3H)-one + 2 Orthophosphate (R00425, EC 3.5.4.25). Catalysed by 3,4-dihydroxy 2-butanone 4-phosphate synthase / GTP cyclohydrolase II: XU06_14045.
Step 2: 2,5-Diamino-6-(5-phospho-D-ribosylamino)pyrimidin-4(3H)-one => 5-Amino-6-(5'-phosphoribosylamino)uracil. 2,5-Diamino-6-(5-phospho-D-ribosylamino)pyrimidin-4(3H)-one + H2O <=> 5-Amino-6-(5'-phosphoribosylamino)uracil + Ammonia (R03459, EC 3.5.4.26). Catalysed by diaminohydroxyphosphoribosylaminopyrimidine deaminase / 5-amino-6-(5-phosphoribosylamino)uracil reductase: XU06_14035.
Step 3: 5-Amino-6-(5'-phosphoribosylamino)uracil => 5-Amino-6-(5'-phospho-D-ribitylamino)uracil. 5-Amino-6-(5'-phospho-D-ribitylamino)uracil + NADP+ <=> 5-Amino-6-(5'-phosphoribosylamino)uracil + NADPH + H+ (R03458, EC 1.1.1.193). Catalysed by diaminohydroxyphosphoribosylaminopyrimidine deaminase / 5-amino-6-(5-phosphoribosylamino)uracil reductase: XU06_14035.
Step 4: 5-Amino-6-(5'-phospho-D-ribitylamino)uracil => 5-Amino-6-(1-D-ribitylamino)uracil. Reaction R07280. No gene is listed for this step.
Step 5: New starting compound: D-Ribulose 5-phosphate => L-3,4-Dihydroxybutan-2-one 4-phosphate. D-Ribulose 5-phosphate <=> L-3,4-Dihydroxybutan-2-one 4-phosphate + Formate (R07281, EC 4.1.99.12). Catalysed by 3,4-dihydroxy 2-butanone 4-phosphate synthase / GTP cyclohydrolase II: XU06_14045.
Step 6: 5-Amino-6-(1-D-ribitylamino)uracil + L-3,4-Dihydroxybutan-2-one 4-phosphate => 6,7-Dimethyl-8-(D-ribityl)lumazine. 5-Amino-6-(1-D-ribitylamino)uracil + L-3,4-Dihydroxybutan-2-one 4-phosphate <=> 6,7-Dimethyl-8-(D-ribityl)lumazine + 2 H2O + Orthophosphate (R04457, EC 2.5.1.78). Catalysed by 6,7-dimethyl-8-ribityllumazine synthase: XU06_14050, XU06_18815.
Step 7: 6,7-Dimethyl-8-(D-ribityl)lumazine => Riboflavin. 2 6,7-Dimethyl-8-(D-ribityl)lumazine <=> Riboflavin + 5-Amino-6-(1-D-ribitylamino)uracil (R00066, EC 2.5.1.9). Catalysed by riboflavin synthase: XU06_14040.
Step 8: Riboflavin => FMN. ATP + Riboflavin <=> ADP + FMN (R00549, EC 2.7.1.26). Catalysed by riboflavin kinase / FMN adenylyltransferase: XU06_12330.
Step 9: FMN => FAD. ATP + FMN <=> Diphosphate + FAD (R00161, EC 2.7.7.2). Catalysed by riboflavin kinase / FMN adenylyltransferase: XU06_12330.

Further reactions:
* Reduced FMN => Dimethylbenzimidazole. Reduced FMN + Oxygen <=> Dimethylbenzimidazole + D-Erythrose 4-phosphate + H2O (R09083, EC 1.13.11.79). Catalysed by 5,6-dimethylbenzimidazole synthase: XU06_11145.
* FMN => Reduced FMN. Reduced FMN + NADP+ <=> FMN + NADPH + H+ (R05706, EC 1.5.1.38). Catalysed by FMN reductase: XU06_23515.
* Prenol => Dimethylallyl phosphate. Prenol + ATP <=> Dimethylallyl phosphate + ADP (R12897, EC 2.7.1.-). Catalysed by hydroxyethylthiazole kinase: XU06_16925.

Compounds on the reference map, across all species:
FAD; GTP; FMN; D-Ribulose 5-phosphate; Dimethylallyl diphosphate; Riboflavin; Ribitol; Reduced riboflavin; 5-Amino-6-(5'-phosphoribosylamino)uracil; 2,5-Diamino-6-(5-phospho-D-ribosylamino)pyrimidin-4(3H)-one; FADH2; Prenol; Lumichrome; Reduced FMN; Dimethylbenzimidazole; 6,7-Dimethyl-8-(D-ribityl)lumazine; 5-Amino-6-(5'-phospho-D-ribitylamino)uracil; 5-Amino-6-(1-D-ribitylamino)uracil; 7-Hydroxy-6-methyl-8-ribityllumazine; L-3,4-Dihydroxybutan-2-one 4-phosphate; 2-Amino-5-formylamino-6-(5-phospho-D-ribosylamino)pyrimidin-4(3H)-one; 2,5-Diamino-6-(5-phospho-D-ribitylamino)pyrimidin-4(3H)-one; Dimethylallyl phosphate; Prenylated FMNH2

Related pathways:
* Pentose phosphate pathway; Pentose and glucuronate interconversions; Purine metabolism; Porphyrin metabolism; Terpenoid backbone biosynthesis
